Alanine, aspartate and glutamate metabolism in an organism or community that the file does not name
Subsystem of bin20.fa_assembly.RAST.mdl (vicru93/Community-scale-metabolic-modelling-in-AD), a genome-scale metabolic model of an organism or community that the file does not name. It holds 10 reactions and 5 genes.
The model file names no subsystems; reactions are grouped by the subsystem or pathway that their identifiers have in BiGG, VMH, KEGG or MetaCyc, so a group may be only a fragment of its pathway.

reaction | equation | compartment | EC | gene rule | PMID
L-Aspartate:ammonia ligase (AMP-forming) | ATP + NH3 + L-Aspartate => PPi + AMP + 2 H+ + L-Asparagine | cytosol | 6.3.5.4, 6.3.1.1 | - | -
L-Citrulline:L-aspartate ligase (AMP-forming) | ATP + L-Aspartate + Citrulline => PPi + AMP + 2 H+ + L-Argininosuccinate | cytosol | 6.3.4.5 | - | -
2-(Nomega-L-arginino)succinate arginine-lyase (fumarate-forming) | L-Argininosuccinate => L-Arginine + Fumarate | cytosol | 4.3.2.1 | - | -
L-glutamine:D-fructose-6-phosphate isomerase (deaminating) | L-Glutamine + D-fructose-6-phosphate <=> L-Glutamate + D-Glucosamine phosphate | cytosol | 2.6.1.16 | bin20.fa_assembly.RAST.CDS.40 and bin20.fa_assembly.RAST.CDS.40_mRNA | -
L-Glutamate:NADP+ oxidoreductase (deaminating) | H2O + NADP + L-Glutamate <=> NADPH + NH3 + 2-Oxoglutarate + H+ | cytosol | 1.4.1.4, 1.4.1.3 | bin20.fa_assembly.RAST.CDS.1153_mRNA and bin20.fa_assembly.RAST.CDS.1153 | -
L-Glutamate:NADP+ oxidoreductase (transaminating) | NADP + 2 L-Glutamate <=> NADPH + 2-Oxoglutarate + L-Glutamine + H+ | cytosol | 1.4.1.13 | bin20.fa_assembly.RAST.CDS.1153_mRNA and bin20.fa_assembly.RAST.CDS.1153 | -
L-glutamate:NAD+ oxidoreductase (transaminating) | NADH + 2-Oxoglutarate + L-Glutamine + H+ => NAD + 2 L-Glutamate | cytosol | 1.4.1.14 | - | -
L-Alanine:2-oxoglutarate aminotransferase | Pyruvate + L-Glutamate => 2-Oxoglutarate + L-Alanine | cytosol | 2.6.1.2 | - | -
(S)-1-pyrroline-5-carboxylate:NAD+ oxidoreductase | NADH + L-Glutamate + H+ => 2 H2O + NAD + 1-Pyrroline-5-carboxylate | cytosol | 1.5.1.12 | - | -
L-Glutamine amidohydrolase | H2O + L-Glutamine => NH3 + L-Glutamate | cytosol | 6.3.5.4, 3.5.1.2, 3.5.1.38, 6.3.5.5 | bin20.fa_assembly.RAST.CDS.1188 | -